One subsystem of MicrobacteriumCGR1_model (morganerobert/MEMOTE-scores-Microbacterium-sp.CGR1-Acidithiobacillus-ferroxidans), a genome-scale metabolic model of an organism or community that the file does not name: 119 reactions and 88 genes.
The model file names no subsystems; reactions are grouped by the subsystem or pathway that their identifiers have in BiGG, VMH, KEGG or MetaCyc, so a group may be only a fragment of its pathway.

1. Acyl-carrier protein synthase, EC 2.7.8.7
   Apoprotein + CoA → Acyl carrier protein + H+ + Adenosine 3',5'-bisphosphate  (cytosol)
   Genes: AKG07_16920 or AKG07_16920

2. 4-amino-4-deoxychorismate synthase, EC 2.6.1.85
   Chorismate + L-Glutamine → 4-amino-4-deoxychorismate + L-Glutamate  (cytosol)
   Genes: AKG07_12790

3. 4-aminobenzoate synthase, EC 4.1.3.38
   4-amino-4-deoxychorismate → 4-Aminobenzoate + H+ + Pyruvate  (cytosol)
   Genes: AKG07_07925

4. Dihydropteroate synthase, EC 2.5.1.15
   4-Aminobenzoate + 6-hydroxymethyl-dihydropterin pyrophosphate → Dihydropteroate + Diphosphate  (cytosol)
   Genes: AKG07_15650 or AKG07_15650

5. Dihydrofolate synthase, EC 6.3.2.12, 6.3.2.17
   ATP + Dihydropteroate + L-Glutamate → ADP + 7,8-Dihydrofolate + H+ + Phosphate  (cytosol)
   Genes: AKG07_05660 or AKG07_05660

6. Dihydrofolate reductase, EC 1.5.1.3
   7,8-Dihydrofolate + H+ + NADPH ⇌ NADP+ + 5,6,7,8-Tetrahydrofolate  (cytosol)
   Genes: AKG07_02575

7. 1-deoxy-D-xylulose 5-phosphate synthase, EC 2.2.1.7
   Glyceraldehyde 3-phosphate + H+ + Pyruvate → CO2 + 1-deoxy-D-xylulose 5-phosphate  (cytosol)
   Genes: AKG07_04380 or AKG07_04380

8. 1-deoxy-D-xylulose reductoisomerase, EC 1.1.1.267
   1-deoxy-D-xylulose 5-phosphate + H+ + NADPH → 2-C-methyl-D-erythritol 4-phosphate + NADP+  (cytosol)
   Genes: AKG07_02260 or AKG07_02260

9. 2-C-methyl-D-erythritol 4-phosphate cytidylyltransferase, EC 2.7.7.60
   2-C-methyl-D-erythritol 4-phosphate + CTP + H+ → 4-(cytidine 5'-diphospho)-2-C-methyl-D-erythritol + Diphosphate  (cytosol)
   Genes: AKG07_07830 or AKG07_07830

10. 4-(cytidine 5'-diphospho)-2-C-methyl-D-erythritol kinase, EC 2.7.1.148
   4-(cytidine 5'-diphospho)-2-C-methyl-D-erythritol + ATP → 2-phospho-4-(cytidine 5'-diphospho)-2-C-methyl-D-erythritol + ADP + H+  (cytosol)
   Genes: AKG07_07185 or AKG07_07185

11. 2-C-methyl-D-erythritol 2,4-cyclodiphosphate synthase, EC 4.6.1.12
   2-phospho-4-(cytidine 5'-diphospho)-2-C-methyl-D-erythritol → 2-C-methyl-D-erythritol 2,4-cyclodiphosphate + CMP  (cytosol)
   Genes: AKG07_07830 or AKG07_07830

12. 2C-methyl-D-erythritol 2,4 cyclodiphosphate dehydratase
   2-C-methyl-D-erythritol 2,4-cyclodiphosphate + NADH → 1-hydroxy-2-methyl-2-(E)-butenyl 4-diphosphate + H2O + NAD+  (cytosol)
   Genes: AKG07_02290

13. 1-hydroxy-2-methyl-2-(E)-butenyl 4-diphosphate reductase (dmpp), EC 1.17.1.2
   1-hydroxy-2-methyl-2-(E)-butenyl 4-diphosphate + H+ + NADH → Dimethylallyl diphosphate + H2O + NAD+  (cytosol)
   Genes: AKG07_00805

14. dimethylallyltranstransferase, EC 2.5.1.1
   Dimethylallyl diphosphate + Isopentenyl diphosphate → Geranyl diphosphate + Diphosphate  (cytosol)
   Genes: AKG07_06195

15. Geranyltranstransferase, EC 2.5.1.10
   Geranyl diphosphate + Isopentenyl diphosphate → Farnesyl diphosphate + Diphosphate  (cytosol)
   Genes: AKG07_00760 or AKG07_06195

16. Undecaprenyl diphosphate synthase, EC 2.5.1, 2.5.1.31, 2.5.1.
   Farnesyl diphosphate + 8 Isopentenyl diphosphate → 8 Diphosphate + Undecaprenyl diphosphate  (cytosol)
   Genes: AKG07_05380

17. Isopentenyl-diphosphate D-isomerase, EC 5.3.3.2
   Isopentenyl diphosphate ⇌ Dimethylallyl diphosphate  (cytosol)
   Genes: AKG07_07590 or AKG07_07590

18. 1-hydroxy-2-methyl-2-(E)-butenyl 4-diphosphate reductase (ipdp), EC 1.17.1.2
   1-hydroxy-2-methyl-2-(E)-butenyl 4-diphosphate + H+ + NADH → H2O + Isopentenyl diphosphate + NAD+  (cytosol)
   Genes: AKG07_00805

19. Thiazole phosphate synthesis
   ATP + Dehydroglycine + 1-deoxy-D-xylulose 5-phosphate + H+ + IscS with bound sulfur + NADPH → 4-Methyl-5-(2-phosphoethyl)-thiazole + AMP + CO2 + 2 H2O + IscS sulfur acceptor protein + NADP+ + Diphosphate  (cytosol)

20. Thiamine-phosphate diphosphorylase, EC 2.5.1.3
   2-Methyl-4-amino-5-hydroxymethylpyrimidine diphosphate + 4-Methyl-5-(2-phosphoethyl)-thiazole + H+ → Diphosphate + Thiamin monophosphate  (cytosol)
   Genes: AKG07_06545

21. Thiamine-phosphate kinase, EC 2.7.4.16
   ATP + Thiamin monophosphate → ADP + Thiamine diphosphate  (cytosol)
   Genes: AKG07_02980 or AKG07_02980

22. 2-oxoglutarate decarboxylase, EC 4.1.1.71
   2-Oxoglutarate + H+ + Thiamine diphosphate → CO2 + Succinate semialdehyde-thiamin diphosphate anion  (cytosol)
   Genes: AKG07_08910

23. 2-succinyl-6-hydroxy-2,4-cyclohexadiene 1-carboxylate synthase
   Isochorismate + Succinate semialdehyde-thiamin diphosphate anion → 2-Succinyl-6-hydroxy-2,4-cyclohexadiene-1-carboxylate + Pyruvate + Thiamine diphosphate  (cytosol)
   Genes: AKG07_08910

24. O-succinylbenzoate-CoA synthase, EC 4.2.1.113
   2-Succinyl-6-hydroxy-2,4-cyclohexadiene-1-carboxylate → H2O + O-Succinylbenzoate  (cytosol)
   Genes: AKG07_16540

25. O-succinylbenzoate-CoA ligase, EC 6.2.1.26
   ATP + CoA + O-Succinylbenzoate → AMP + Diphosphate + O-Succinylbenzoyl-CoA  (cytosol)
   Genes: AKG07_16565

26. Naphthoate synthase, EC 4.1.3.36
   O-Succinylbenzoyl-CoA → CoA + 1,4-Dihydroxy-2-naphthoate  (cytosol)
   Genes: AKG07_16560

27. ISC/NIF Cysteine desulfuration
   L-Cysteine + IscS sulfur acceptor protein → L-Alanine + IscS with bound sulfur  (cytosol)
   Genes: AKG07_03400

28. alanine transaminase
   L-Alanine + Pyridoxal 5'-phosphate → Pyridoxamine 5'-phosphate + Pyruvate  (cytosol)
   Genes: AKG07_00070 or AKG07_09065

29. Pyridoxamine 5'-phosphate oxidase, EC 1.4.3.5
   H2O + O2 + Pyridoxamine 5'-phosphate → Hydrogen peroxide + Ammonium + Pyridoxal 5'-phosphate  (cytosol)
   Genes: AKG07_05175 or AKG07_05175

30. D-alanine transaminase
   D-Alanine + Pyridoxal 5'-phosphate → Pyridoxamine 5'-phosphate + Pyruvate  (cytosol)
   Genes: AKG07_00070 or AKG07_09065

31. Pyridoxine 5'-phosphate oxidase, EC 1.4.3.5
   O2 + Pyridoxine 5'-phosphate ⇌ Hydrogen peroxide + Pyridoxal 5'-phosphate  (cytosol)
   Genes: AKG07_05175 or AKG07_05175

32. MoaD sulfuration (nadh, assumed)
   IscS with bound sulfur + MoaD Protein with bound AMP + NADH → AMP + IscS sulfur acceptor protein + MoaD Protein with thiocarboxylate + NAD+  (cytosol)
   Genes: AKG07_03400 and AKG07_14700

33. molybdopterin synthase
   Cyclic pyranopterin monophosphate + Cu2+ + 2 MoaD Protein with thiocarboxylate → 5 H+ + 2 MoaD Protein with carboxylate + Molybdopterin  (cytosol)
   Genes: AKG07_14700

34. molybdopterin synthase sulfurylase
   ATP + H+ + MoaD Protein with carboxylate → MoaD Protein with bound AMP + Diphosphate  (cytosol)
   Genes: AKG07_14720

35. molybdopterin adenylyltransferase, EC 2.7.7.75
   ATP + H+ + Molybdopterin → Adenylated molybdopterin + Diphosphate  (cytosol)
   Genes: AKG07_14695

36. bis-molybdenum cofactor synthase
   Molybdenum cofactor + Adenylated molybdopterin → AMP + Bis-molybdenum cofactor + Cu2+  (cytosol)
   Genes: AKG07_10110 or AKG07_14715

37. bis-molybdopterin guanine dinucleotide synthase (single GDP)
   Bis-molybdenum cofactor + GTP + H+ → Bis-molybdopterin mono-guanine dinucleotide + Diphosphate  (cytosol)
   Genes: AKG07_10115

38. bis-molybdopterin guanine dinucleotide synthase
   Bis-molybdopterin mono-guanine dinucleotide + GTP + H+ → Bis-molybdopterin guanine dinucleotide + Diphosphate  (cytosol)
   Genes: AKG07_10115

39. molybdenum cofactor synthase
   2 H+ + Molybdate + Adenylated molybdopterin → AMP + Cu2+ + H2O + Molybdenum cofactor  (cytosol)
   Genes: AKG07_10110 or AKG07_14715

40. Glutamyl-tRNA synthetase, EC 6.1.1, 6.1.1.17, 6.1.1.24
   ATP + L-Glutamate + TRNA (Glu) → AMP + L-Glutamyl-tRNA(Glu) + Diphosphate  (cytosol)
   Genes: AKG07_02850

41. Glutamyl-tRNA reductase, EC 1.2.1.70
   L-Glutamyl-tRNA(Glu) + H+ + NADPH → L-Glutamate 1-semialdehyde + NADP+ + TRNA (Glu)  (cytosol)
   Genes: AKG07_11140 or AKG07_11140

42. Glutamate-1-semialdehyde aminotransferase, EC 5.4.3.8
   L-Glutamate 1-semialdehyde ⇌ 5-Amino-4-oxopentanoate  (cytosol)
   Genes: AKG07_11085 or AKG07_11085

43. Porphobilinogen synthase, EC 4.2.1.24
   2 5-Amino-4-oxopentanoate → 2 H2O + H+ + Porphobilinogen  (cytosol)
   Genes: AKG07_11090 or AKG07_11090

44. Hydroxymethylbilane synthase, EC 2.5.1.61, 4.3.1.8
   H2O + 4 Porphobilinogen → Hydroxymethylbilane + 4 Ammonium  (cytosol)
   Genes: AKG07_11100 or AKG07_11100

45. Uroporphyrinogen-III synthase, EC 4.2.1.75
   Hydroxymethylbilane → H2O + Uroporphyrinogen III  (cytosol)
   Genes: AKG07_11095 or AKG07_11095

46. Uroporphyrinogen methyltransferase, EC 2.1.1.107
   2 S-Adenosyl-L-methionine + Uroporphyrinogen III → 2 S-Adenosyl-L-homocysteine + Dihydrosirohydrochlorin + H+  (cytosol)
   Genes: (AKG07_04135 or AKG07_11095) or AKG07_04135

47. Sirohydrochlorin dehydrogenase (NAD), EC 1.3.1.76
   Dihydrosirohydrochlorin + NAD+ → H+ + NADH + Sirohydrochlorin  (cytosol)
   Genes: AKG07_04135 or AKG07_04135

48. Sirohydrochlorin ferrochelatase, EC 4.99.1.4
   Fe2+ + Sirohydrochlorin → 3 H+ + Siroheme  (cytosol)
   Genes: AKG07_04135 or AKG07_04135

49. Uroporphyrinogen decarboxylase (uroporphyrinogen III), EC 4.1.1.37
   4 H+ + Uroporphyrinogen III → 4 CO2 + Coproporphyrinogen III  (cytosol)
   Genes: AKG07_11135 or AKG07_11135

50. Coproporphyrinogen oxidase (O2 required), EC 1.3.3.3
   Coproporphyrinogen III + 2 H+ + O2 → 2 CO2 + 2 H2O + Protoporphyrinogen IX  (cytosol)
   Genes: AKG07_05450

51. Protoporphyrinogen oxidase (aerobic), EC 1.3.3.4
   1.5 O2 + Protoporphyrinogen IX → 3 H2O + Protoporphyrin  (cytosol)
   Genes: AKG07_11125 or AKG07_11125

52. Ferrochelatase, EC 4.99.1.1
   Fe2+ + Protoporphyrin → 2 H+ + Protoheme  (cytosol)
   Genes: AKG07_03550 or AKG07_03550

53. Oxygen Independent coproporphyrinogen-III oxidase, EC 1.3.98.3, 1.3.99.22
   2 S-Adenosyl-L-methionine + Coproporphyrinogen III → 2 CO2 + 2 5'-Deoxyadenosine + 2 L-Methionine + Protoporphyrinogen IX  (cytosol)
   Genes: AKG07_05450

54. 5'-deoxyadenosine nuclosidase
   5'-Deoxyadenosine + H2O → 5'-deoxyribose + Adenine  (cytosol)

55. O-Phospho-4-hydroxy-L-threonine:2-oxoglutarate aminotransferase, EC 2.6.1.52
   L-Glutamate + 2-Oxo-3-hydroxy-4-phosphobutanoate ⇌ 2-Oxoglutarate + O-Phospho-4-hydroxy-L-threonine  (cytosol)
   Genes: AKG07_07650 or AKG07_07650

56. 2-succinyl-5-enolpyruvyl-6-hydroxy-3-cyclohexene-1-carboxylate synthase, EC 2.2.1.9
   2-Oxoglutarate + H+ + Isochorismate → 2-succinyl-5-enolpyruvyl-6-hydroxy-3-cyclohexene-1-carboxylate + CO2  (cytosol)
   Genes: AKG07_08910

57. 2-succinyl-6-hydroxy-2,4-cyclohexadiene 1-carboxylate synthase, EC 4.2.99.20
   2-succinyl-5-enolpyruvyl-6-hydroxy-3-cyclohexene-1-carboxylate → 2-Succinyl-6-hydroxy-2,4-cyclohexadiene-1-carboxylate + Pyruvate  (cytosol)

58. L-aspartate oxidase, EC 1.5.99
   L-Aspartate + Fumarate → H+ + Iminoaspartate + Succinate  (cytosol)
   Genes: AKG07_00970 or AKG07_00970

59. Quinolinate synthase, EC 2.5.1.72
   Dihydroxyacetone phosphate + Iminoaspartate → 2 H2O + Phosphate + Quinolinate  (cytosol)
   Genes: AKG07_00975

60. Nicotinate-nucleotide diphosphorylase (carboxylating), EC 2.4.2.19
   2 H+ + 5-Phospho-alpha-D-ribose 1-diphosphate + Quinolinate → CO2 + Nicotinate D-ribonucleotide + Diphosphate  (cytosol)
   Genes: AKG07_00965 or AKG07_00965

61. L-aspartate oxidase, EC 1.4.3.16
   L-Aspartate + O2 → Hydrogen peroxide + H+ + Iminoaspartate  (cytosol)
   Genes: AKG07_00970

62. tungsten bispterin guanine dinucleotide synthase
   Tungsten bispterin cofactor mono-guanine dinucleotide + GTP + H+ → Tungsten bispterin cofactor guanine dinucleotide + Diphosphate  (cytosol)
   Genes: AKG07_10115

63. cyclic pyranopterin monophosphate synthase, EC 4.1.99.18
   GTP + H2O → Cyclic pyranopterin monophosphate + Diphosphate  (cytosol)
   Genes: AKG07_14745 and AKG07_14710

64. 3,4-Dihydroxy-2-butanone-4-phosphate synthase, EC 4.1.99.12
   D-Ribulose 5-phosphate → 3,4-dihydroxy-2-butanone 4-phosphate + Formate + H+  (cytosol)
   Genes: AKG07_00545

65. Riboflavin synthase, EC 2.5.1.78, 2.5.1.9
   4-(1-D-Ribitylamino)-5-aminouracil + 3,4-dihydroxy-2-butanone 4-phosphate → 6,7-Dimethyl-8-(1-D-ribityl)lumazine + 2 H2O + Phosphate  (cytosol)
   Genes: (AKG07_00550 and AKG07_00540) or AKG07_00540

66. Riboflavin synthase, EC 2.5.1.9
   2 6,7-Dimethyl-8-(1-D-ribityl)lumazine → 4-(1-D-Ribitylamino)-5-aminouracil + Riboflavin  (cytosol)
   Genes: AKG07_00550 or (AKG07_00550 and AKG07_00540)

67. Riboflavin kinase, EC 2.7.1.26
   ATP + Riboflavin → ADP + FMN + H+  (cytosol)
   Genes: AKG07_02380 or AKG07_02380

68. FMN adenylyltransferase, EC 2.7.7.2
   ATP + FMN + H+ → FAD + Diphosphate  (cytosol)
   Genes: AKG07_02380 or AKG07_02380

69. FMN reductase, EC 1.5.1.-, 1.5.1.36, 1.5.1.39
   FMN + H+ + NADH → Reduced FMN + NAD+  (cytosol)
   Genes: AKG07_02495

70. FMN reductase, EC 1.5.1.-, 1.5.1.38, 1.5.1.39
   FMN + H+ + NADPH → Reduced FMN + NADP+  (cytosol)
   Genes: AKG07_02495

71. Dihydroneopterin aldolase reversible, EC 4.1.2.25
   Dihydroneopterin → 6-hydroxymethyl dihydropterin + Glycolaldehyde  (cytosol)
   Genes: AKG07_15655 or AKG07_15655

72. 6-hydroxymethyl-dihydropterin pyrophosphokinase, EC 2.7.6.3
   6-hydroxymethyl dihydropterin + ATP → 6-hydroxymethyl-dihydropterin pyrophosphate + AMP + H+  (cytosol)
   Genes: AKG07_15660

73. GDP diphosphokinase, EC 2.7.6.5
   ATP + GDP → AMP + H+ + Guanosine 3',5'-bis(diphosphate)  (cytosol)
   Genes: AKG07_04160

74. guanosine-3',5'-bis(diphosphate) 3'-diphosphatase, EC 3.1.7.2
   H2O + Guanosine 3',5'-bis(diphosphate) → GDP + Diphosphate  (cytosol)
   Genes: AKG07_04160

75. GTP cyclohydrolase I, EC 3.5.4.16
   GTP + H2O → 2-Amino-4-hydroxy-6-(erythro-1,2,3-trihydroxypropyl)dihydropteridine triphosphate + Formate + H+  (cytosol)
   Genes: AKG07_15645 or AKG07_15645

76. GTP cyclohydrolase II (25drapp), EC 3.5.4.25
   GTP + 3 H2O → 2,5-Diamino-6-(ribosylamino)-4-(3H)-pyrimidinone 5'-phosphate + Formate + 2 H+ + Diphosphate  (cytosol)
   Genes: AKG07_00545 or AKG07_12140

77. Diaminohydroxyphosphoribosylaminopryrimidine deaminase (25drapp), EC 3.5.4.26
   2,5-Diamino-6-(ribosylamino)-4-(3H)-pyrimidinone 5'-phosphate + H2O + H+ → 5-Amino-6-(5'-phosphoribosylamino)uracil + Ammonium  (cytosol)
   Genes: AKG07_00555 or AKG07_00555

78. 5-amino-6-(5-phosphoribosylamino)uracil reductase, EC 1.1.1.193
   5-Amino-6-(5'-phosphoribosylamino)uracil + H+ + NADPH → 5-Amino-6-(5'-phosphoribitylamino)uracil + NADP+  (cytosol)
   Genes: AKG07_00555

79. Pyrimidine phosphatase, EC 3.1.3.-, 3.1.3.104
   5-Amino-6-(5'-phosphoribitylamino)uracil + H2O → 4-(1-D-Ribitylamino)-5-aminouracil + Phosphate  (cytosol)

80. GTP diphosphokinase, EC 2.7.6.5
   ATP + GTP → AMP + Guanosine 3'-diphosphate 5'-triphosphate + H+  (cytosol)
   Genes: AKG07_04160 or AKG07_04160

81. guanosine 3'-diphosphate 5'-triphosphate 3'-diphosphatase, EC 3.1.7.2
   Guanosine 3'-diphosphate 5'-triphosphate + H2O → GTP + Diphosphate  (cytosol)
   Genes: AKG07_04160

82. guanosine-5'-triphosphate,3'-diphosphate diphosphatase, EC 3.6.1.11, 3.6.1.40
   Guanosine 3'-diphosphate 5'-triphosphate + H2O → H+ + Phosphate + Guanosine 3',5'-bis(diphosphate)  (cytosol)
   Genes: AKG07_16905

83. Hydroxymethylpyrimidine kinase (ATP), EC 2.7.1.49
   4-Amino-5-hydroxymethyl-2-methylpyrimidine + ATP → 4-Amino-2-methyl-5-phosphomethylpyrimidine + ADP + H+  (cytosol)
   Genes: AKG07_06545 or AKG07_06545

84. Phosphomethylpyrimidine kinase, EC 2.7.4.7
   4-Amino-2-methyl-5-phosphomethylpyrimidine + ATP → 2-Methyl-4-amino-5-hydroxymethylpyrimidine diphosphate + ADP  (cytosol)
   Genes: AKG07_06545 or AKG07_06545

85. Isochorismate synthase, EC 5.4.4.2
   Chorismate → Isochorismate  (cytosol)
   Genes: AKG07_08900

86. Lipoate-ATP adenylate transferase, EC 2.7.7.63, 6.3.1.20
   ATP + Lipoate → Lipoyl-AMP + Diphosphate  (cytosol)
   Genes: AKG07_10285

87. Lipoyl-adenylate protein ligase
   Lipoyl-AMP → AMP + Lipoate (protein bound)  (cytosol)
   Genes: AKG07_10285

88. Lipoyl(octanoyl) transferase
   H+ + Octanoyl-ACP (n-C8:0ACP) → Acyl carrier protein + Octanoate (protein bound)  (cytosol)
   Genes: AKG07_03065

89. Lipoate synthase
   [4Fe-4S] iron-sulfur cluster + 2 S-Adenosyl-L-methionine + H+ + NAD+ + Octanoate (protein bound) → [2Fe-2S] iron-sulfur cluster + 2 5'-Deoxyadenosine + 2 Fe2+ + Lipoate (protein bound) + 2 L-Methionine + NADH  (cytosol)
   Genes: AKG07_03060

90. SUF [2Fe-2S] Synthesis
   ATP + FADH2 + 2 Fe2+ + H2O + SufBCD scaffold complex + 2 SufSE with bound sulfur → ADP + FAD + 7 H+ + Phosphate + SufBCD with bound [2Fe-2S] cluster + 2 SufSE sulfur acceptor complex  (cytosol)
   Genes: AKG07_05255 and AKG07_05240 and AKG07_05250 and AKG07_15990

91. SUF [2Fe-2S] Synthesis II
   ATP + FADH2 + 2 Fe2+ + H2O + SufBCD with bound [2Fe-2S] cluster + 2 SufSE with bound sulfur → ADP + FAD + 7 H+ + Phosphate + SufBCD with two bound [2Fe-2S] clusters + 2 SufSE sulfur acceptor complex  (cytosol)
   Genes: AKG07_05255 and AKG07_05240 and AKG07_05250 and AKG07_15990

92. SUF [4Fe-4S] Reduction
   FADH2 + 2 H+ + SufBCD with two bound [2Fe-2S] clusters → FAD + SufBCD with bound [4Fe-4S] cluster  (cytosol)
   Genes: AKG07_05255 and AKG07_05240 and AKG07_05250

93. SUF [4Fe-4S] Transfer
   4 H+ + SufBCD with bound [4Fe-4S] cluster → [4Fe-4S] iron-sulfur cluster + SufBCD scaffold complex  (cytosol)
   Genes: AKG07_05255 and AKG07_05240 and AKG07_05250

94. SUF [2Fe-2S] regeneration
   [2Fe-1S] desulfurated iron-sulfur cluster + ATP + H2O + SufBCD scaffold complex + SufSE with bound sulfur → ADP + 5 H+ + Phosphate + SufBCD with bound [2Fe-2S] cluster + SufSE sulfur acceptor complex  (cytosol)
   Genes: AKG07_05255 and AKG07_05240 and AKG07_05250 and AKG07_15990

95. SUF [2Fe-2S] Transfer
   4 H+ + SufBCD with bound [2Fe-2S] cluster → [2Fe-2S] iron-sulfur cluster + SufBCD scaffold complex  (cytosol)
   Genes: AKG07_05255 and AKG07_05240 and AKG07_05250

96. SUF Cysteine desulfuration
   L-Cysteine + SufSE sulfur acceptor complex → L-Alanine + SufSE with bound sulfur  (cytosol)
   Genes: AKG07_15990

97. 3-methyl-2-oxobutanoate hydroxymethyltransferase, EC 2.1.2.11
   3-Methyl-2-oxobutanoate + H2O + 5,10-Methylenetetrahydrofolate → 2-Dehydropantoate + 5,6,7,8-Tetrahydrofolate  (cytosol)
   Genes: AKG07_13835 or AKG07_13835

98. 2-dehydropantoate 2-reductase, EC 1.1.1.169
   2-Dehydropantoate + H+ + NADPH → NADP+ + (R)-Pantoate  (cytosol)

99. Pantothenate synthase, EC 6.3.2.1
   Beta-Alanine + ATP + (R)-Pantoate → AMP + H+ + (R)-Pantothenate + Diphosphate  (cytosol)
   Genes: AKG07_13830 or AKG07_13830

100. Pantothenate kinase, EC 2.7.1.33
   ATP + (R)-Pantothenate → D-4'-Phosphopantothenate + ADP + H+  (cytosol)
   Genes: AKG07_16910 or AKG07_16910

101. Phosphopantothenate-cysteine ligase, EC 6.3.2.5
   D-4'-Phosphopantothenate + CTP + L-Cysteine → N-((R)-4-Phosphopantothenoyl)-L-cysteine + CMP + H+ + Diphosphate  (cytosol)
   Genes: AKG07_11345 or AKG07_11345

102. Phosphopantothenoylcysteine decarboxylase, EC 4.1.1.36
   N-((R)-4-Phosphopantothenoyl)-L-cysteine + H+ → CO2 + Pantetheine 4'-phosphate  (cytosol)
   Genes: AKG07_11345 or AKG07_11345

103. Pantetheine-phosphate adenylyltransferase, EC 2.7.7.3
   ATP + H+ + Pantetheine 4'-phosphate → Dephospho-CoA + Diphosphate  (cytosol)
   Genes: AKG07_02995 or AKG07_02995

104. Dephospho-CoA kinase, EC 2.7.1.24
   ATP + Dephospho-CoA → ADP + CoA + H+  (cytosol)
   Genes: AKG07_05940 or AKG07_05940

105. NAD diphosphatase, EC 3.6.1.22, 3.6.1.9
   H2O + NAD+ → AMP + 2 H+ + NMN  (cytosol)
   Genes: AKG07_01240

106. nicotinamide-nucleotide adenylyltransferase, EC 2.7.7.1, 2.7.7.18
   ATP + H+ + NMN ⇌ NAD+ + Diphosphate  (cytosol)
   Genes: AKG07_05600

107. Nicotinamide-nucleotide amidase, EC 3.5.1.42
   H2O + NMN → Ammonium + Nicotinate D-ribonucleotide  (cytosol)
   Genes: AKG07_02615

108. NAD kinase, EC 2.7.1.23
   ATP + NAD+ → ADP + H+ + NADP+  (cytosol)
   Genes: AKG07_06445 or AKG07_06445

109. NAD synthase (nh3), EC 6.3.1.5, 6.3.5.1
   ATP + Deamino-NAD+ + Ammonium → AMP + H+ + NAD+ + Diphosphate  (cytosol)
   Genes: AKG07_16320

110. Nicotinamidase, EC 3.5.1.19
   H2O + Nicotinamide → Nicotinate + Ammonium  (cytosol)
   Genes: AKG07_07980 or AKG07_07980

111. nicotinic acid mononucleotide pyrophosphorylase, EC 6.3.4.21
   ATP + H2O + Nicotinate + 5-Phospho-alpha-D-ribose 1-diphosphate → ADP + Nicotinate D-ribonucleotide + Phosphate + Diphosphate  (cytosol)
   Genes: AKG07_06800

112. Octanoate non-lipoylated apo domain ligase
   ATP + H+ + Octanoate (n-C8:0) → AMP + Octanoate (protein bound) + Diphosphate  (cytosol)
   Genes: AKG07_10285

113. 3-Oxo-glutaryl-[ACP] methyl ester reductase
   H+ + NADPH + 3-Oxo-glutaryl-[acyl-carrier protein] methyl ester → 3-Hydroxyglutaryl-[acyl-carrier protein] methyl ester + NADP+  (cytosol)
   Genes: AKG07_05140 or AKG07_12395 or AKG07_09155 or AKG07_13865

114. 3-Oxo-pimeloyl-[ACP] methyl ester synthase
   Glutaryl-[acyl-carrier protein] methyl ester + H+ + Malonyl-[acyl-carrier protein] → Acyl carrier protein + CO2 + 3-Oxo-pimeloyl-[acyl-carrier protein] methyl ester  (cytosol)
   Genes: AKG07_05070

115. 3-Oxo-pimeloyl-[ACP] methyl ester reductase
   H+ + NADPH + 3-Oxo-pimeloyl-[acyl-carrier protein] methyl ester → 3-Hydroxypimeloyl-[acyl-carrier protein] methyl ester + NADP+  (cytosol)
   Genes: AKG07_05140 or AKG07_12395 or AKG07_09155 or AKG07_13865

116. Pyridoxamine kinase, EC 2.7.1.35
   ATP + Pyridoxamine → ADP + H+ + Pyridoxamine 5'-phosphate  (cytosol)
   Genes: AKG07_04235

117. Pyridoxal kinase, EC 2.7.1.35
   ATP + Pyridoxal → ADP + H+ + Pyridoxal 5'-phosphate  (cytosol)
   Genes: AKG07_04235

118. Pyridoxine kinase, EC 2.7.1.35
   ATP + Pyridoxine → ADP + H+ + Pyridoxine 5'-phosphate  (cytosol)
   Genes: AKG07_04235

119. Tyrosine lyase, EC 4.1.99.19
   S-Adenosyl-L-methionine + NADPH + L-Tyrosine → P-Cresol + 5'-Deoxyadenosine + Dehydroglycine + H+ + L-Methionine + NADP+  (cytosol)

Subsystem: Cofactor and Prosthetic Group Biosynthesis